One subsystem of 1307.4627 (emmamglass/Bacterial_Pathogens_GENRE_Database), a genome-scale metabolic model of Streptococcus suis: 13 reactions and 21 genes.
The model file names no subsystems; reactions are grouped by the subsystem or pathway that their identifiers have in BiGG, VMH, KEGG or MetaCyc, so a group may be only a fragment of its pathway.
Identifiers like dav:DESACE_00540 are KEGG genes, often of other species, which seem to stand in for this genome's matching genes.

reaction | equation | compartment | EC | gene rule | PMID
2-(Nomega-L-arginino)succinate arginine-lyase (fumarate-forming) | L-Argininosuccinate <-> L-Arginine + Fumarate | cytosol | 4.3.2.1 | dav:DESACE_00540 or ssui:T15_2087 | -
L-Aspartate:ammonia ligase (AMP-forming) | ATP + NH3 + L-Aspartate -> L-Asparagine + PPi + AMP + 2 H+ | cytosol | 6.3.1.1, 6.3.5.4 | ssut:TL13_0500 | -
ASNN | H2O + L-Asparagine -> NH3 + L-Aspartate | cytosol | 3.5.1.1, 3.5.1.38 | lec:LGMK_02530 or ssq:SSUD9_0372 or ssut:TL13_0382 | -
AS | H2O + ATP + L-Aspartate + L-Glutamine -> PPi + AMP + L-Glutamate + 2 H+ + L-Asparagine | cytosol | 6.3.5.4 | ccro:CMC5_017220 | -
Glutamate Dehydrogenase 2 | H2O + NADP + L-Glutamate <-> NADPH + NH3 + 2-Oxoglutarate + H+ | cytosol | 1.4.1.3, 1.4.1.4 | ssut:TL13_0277 or str:Sterm_0793 | -
ALT | 2-Oxoglutarate + L-Alanine <-> Pyruvate + L-Glutamate | cytosol | 2.6.1.2 | lrn:CMV25_06685 or ssk:SSUD12_0338 | -
Glutamate-Ammonia Ligase | ATP + NH3 + L-Glutamate -> ADP + Phosphate + L-Glutamine + H+ | cytosol | 6.3.1.2 | ssb:SSUBM407_0152 | -
Glucosamine--Fructose-6-Phosphate Aminotransferase (Isomerizing) | L-Glutamine + D-fructose-6-phosphate <-> L-Glutamate + D-Glucosamine phosphate | cytosol | 2.6.1.16 | ssut:TL13_1222 or pbj:VN24_15070 | -
2-oxoglutarate-glutamate aminotransferase | 2-Oxoglutarate + L-Aspartate <-> L-Glutamate + Oxaloacetate | cytosol | 2.6.1.1 | tna:CTN_1319 | -
GOGAT | NADP + 2 L-Glutamate <-> NADPH + 2-Oxoglutarate + L-Glutamine + H+ | cytosol | 1.4.1.13 | str:Sterm_0793 | -
GLUN | H2O + L-Glutamine -> NH3 + L-Glutamate | cytosol | 3.5.1.2, 3.5.1.38, 6.3.5.4 | ttk:TST_1061 or haxi:HAALTHF_04080n or ssk:SSUD12_1010 or ssut:TL13_1021 | -
L-Asparagine:2-oxo-acid aminotransferase | 2-Oxo acid + L-Asparagine <-> 2-Oxosuccinamate + L-Amino acid | cytosol | 2.6.1.14 | ssut:TL13_1171 | -
ARGSS | ATP + L-Aspartate + Citrulline -> PPi + AMP + 2 H+ + L-Argininosuccinate | cytosol | 6.3.4.5 | sst:SSUST3_1870 | -

Subsystem: Alanine, aspartate and glutamate metabolism